Murein Biosynthesis in Lactobacillus acidophilus
Subsystem of Lactobacillus acidophilus (jmcamza/biotech-strains-gems), a genome-scale metabolic model of Lactobacillus acidophilus. It holds 4 reactions and 3 genes.
The model file names no subsystems; reactions are grouped by the subsystem or pathway that their identifiers have in BiGG, VMH, KEGG or MetaCyc, so a group may be only a fragment of its pathway.

reaction | equation | compartment | EC | gene rule | PMID
Murein polymerizing transglycosylase | 2 Undecaprenyl-diphospho-N-acetylmuramoyl-(N-acetylglucosamine)-L-ala-D-glu-meso-2,6-diaminopimeloyl-D-ala-D-ala [cytosol] => 2 H+ [cytosol] + 2 Undecaprenyl diphosphate [cytosol] + Two linked disacharide pentapeptide murein units (uncrosslinked, middle of chain) [periplasm] | several | - | SO785_RS04635 [WP_003546793_1] or SO785_RS00995 [WP_003548440_1] | -
Murein D,D-carboxypeptidase (murein5p5p) (periplasm) | H2O + Two linked disacharide pentapeptide murein units (uncrosslinked, middle of chain) => D-Alanine + Two linked disacharide pentapeptide and tetrapeptide murein units (uncrosslinked, middle of chain) | periplasm | 3.4.16.4 | SO785_RS00950 [WP_011254512_1] | -
Murein D,D-carboxypeptidase (murein5p4p) (periplasm) | H2O + Two linked disacharide pentapeptide and tetrapeptide murein units (uncrosslinked, middle of chain) => D-Alanine + Two linked disacharide tetrapeptide murein units (uncrosslinked, middle of chain) | periplasm | 3.4.16.4 | SO785_RS00950 [WP_011254512_1] | -
Murein L,D-carboxypeptidase (murein4p4p) (periplasm) | H2O + Two linked disacharide tetrapeptide murein units (uncrosslinked, middle of chain) => D-Alanine + Two linked disacharide tetrapeptide and tripeptide murein units (uncrosslinked, middle of chain) | periplasm | 3.4.17.13 | - | -

Genes: SO785_RS00950, SO785_RS04635, SO785_RS00995